Clostridium_difficile_BI1_SEED_model (emmamglass/reconstructor): Benzoate degradation
Organism: Clostridioides difficile BI1
4 reactions and 2 genes.
The model file names no subsystems; reactions are grouped by the subsystem or pathway that their identifiers have in BiGG, VMH, KEGG or MetaCyc, so a group may be only a fragment of its pathway.

1. (S)-3-Hydroxybutanoyl-CoA:NADP+ oxidoreductase, EC 1.1.1.157
   NADP + (S)-3-Hydroxybutyryl-CoA <=> NADPH + H+ + Acetoacetyl-CoA  (cytosol_0)
   Genes: fig|699034.5.peg.986 or fig|699034.5.peg.986

2. rxn11610, EC 3.7.1.-
   H2O + 4-Carboxy-2-hydroxymuconate semialdehyde <=> Formate + H+ + 4-Methylene-2-oxoglutarate  (cytosol_0)
   Genes: fig|699034.5.peg.3420

3. rxn03873, EC 3.7.1.-, 3.7.1.21
   2 H2O + 6-Ketoxycyclohex-1-ene-1-carboxyl-CoA <=> H+ + 3-Hydroxypimelyl-CoA  (cytosol_0)
   Genes: fig|699034.5.peg.3420

4. 4 hydroxybenzoate NADH oxygen oxidoreductase 1 hydroxylating decarboxylating, EC 1.14.13.64
   CO2 + NAD + Quinol + H2O => 2 H+ + NADH + O2 + 4-Hydroxybenzoate  (cytosol_0)
   Genes: unknown gene